De Novo Triacylglycerol Biosynthesis TG(20:5(5Z,8Z,11Z,14Z,17Z)/14:0/20:5(5Z,8Z,11Z,14Z,17Z)) (SMP0158129)

Organism: Bos taurus
Category: Metabolite Pathway / Metabolic
Propagated by homology from SMP0026011

Description:
A triglyceride (TG, triacylglycerol, TAG, or triacylglyceride) is an ester derived from glycerol and three fatty acids. Triglycerides are the main constituents of body fat in humans and other animals, as well as vegetable fat. They are also present in the blood to enable the bidirectional transference of adipose fat and blood glucose from the liver, and are a major component of human skin oils. (Wikipedia) De novo biosynthesis of triglycerides is also known as the phosphatidic acid pathway, and it is mainly associated with the liver and adipose tissue. All membrane-localized enzymes are coloured dark green in the image. First, dihydroxyacetone phosphate (or glycerone phosphate) from glycolysis is used by the cytosolic enzyme glycerol-3-phosphate dehydrogenase [NAD(+)] to synthesize sn-glycerol 3-phosphate. Second, the mitochondrial outer membrane enzyme glycerol-3-phosphate acyltransferase esterifies an acyl-group to the sn-1 position of sn-glycerol 3-phosphate to form 1-acyl-sn-glycerol 3-phosphate (lysophosphatidic acid or LPA). The next three steps are localized to the endoplasmic reticulum membrane. The enzyme 1-acyl-sn-glycerol-3-phosphate acyltransferase converts LPA into phosphatidic acid (1,2-diacyl-sn-glycerol 3-phosphate) by esterifying an acyl-group to the sn-2 position of the glycerol backbone. Next, magnesium-dependent phosphatidate phosphatase catalyzes the conversion of phosphatidic acid into diacylglycerol. Last, the enzyme diacylglycerol O-acyltransferase synthesizes triacylglycerol from diacylglycerol and a fatty acyl-CoA.

Proteins:
Glycerol-3-phosphate dehydrogenase [NAD(+)], cytoplasmic (GPD1, Q5EA88)

Metabolites:
Coenzyme A; DG(20:5(5Z,8Z,11Z,14Z,17Z)/14:0/0:0); Dihydroxyacetone phosphate; Eicosapentaenoyl-CoA; Glycerol 3-phosphate; Hydrogen Ion; LysoPA(20:5(5Z,8Z,11Z,14Z,17Z)/0:0); NAD; NADH; PA(20:5(5Z,8Z,11Z,14Z,17Z)/14:0); Phosphate; Tetradecanoyl-CoA ; TG(20:5(5Z,8Z,11Z,14Z,17Z)/14:0/20:5(5Z,8Z,11Z,14Z,17Z)); Water

Reactions among these elements:
1. Dihydroxyacetone phosphate + NADH => Glycerol 3-phosphate + NAD; enzyme: Glycerol-3-phosphate dehydrogenase [NAD(+)], cytoplasmic (GPD1)
2. Eicosapentaenoyl-CoA + Glycerol 3-phosphate => Coenzyme A + LysoPA(20:5(5Z,8Z,11Z,14Z,17Z)/0:0); enzyme: Glycerol-3-phosphate acyltransferase (GNPAT)
3. LysoPA(20:5(5Z,8Z,11Z,14Z,17Z)/0:0) + Tetradecanoyl-CoA  => Coenzyme A + PA(20:5(5Z,8Z,11Z,14Z,17Z)/14:0); enzyme: 1-Acyl-sn-glycerol-3-phosphate acyltransferase
4. PA(20:5(5Z,8Z,11Z,14Z,17Z)/14:0) + Water => DG(20:5(5Z,8Z,11Z,14Z,17Z)/14:0/0:0) + Phosphate; enzyme: Phosphatidate phosphatase
5. DG(20:5(5Z,8Z,11Z,14Z,17Z)/14:0/0:0) + Eicosapentaenoyl-CoA => TG(20:5(5Z,8Z,11Z,14Z,17Z)/14:0/20:5(5Z,8Z,11Z,14Z,17Z)) + Coenzyme A; enzyme: Diacylglycerol O-acyltransferase

References:
PMID 16305752, PMID 16276094, PMID 11860120, PMID 19393038, PMID 11827942, PMID 12077321